Chloroalkane and chloroalkene degradation - Erythrobacter sp. BLCC-B19
KEGG pathway erq00625
Organism: Erythrobacter sp. BLCC-B19 (Prokaryotes > Bacteria > Alphaproteobacteria > Erythrobacter)
Projected from a reference pathway through KEGG orthologs, so not all of it need apply to this organism.
Only part of this genome's gene assignments is listed here.
Class: Metabolism > Xenobiotics biodegradation and metabolism

Reactions:
1,2-Dichloroethane => 2-Chloroethanol. 1,2-Dichloroethane + H2O <=> 2-Chloroethanol + Hydrochloric acid (R05284, EC 3.8.1.5). Catalysed by haloalkane dehalogenase: PS060_02665.
trans-1,3-Dichloropropene => trans-3-Chloro-2-propene-1-ol. trans-1,3-Dichloropropene + H2O <=> trans-3-Chloro-2-propene-1-ol + Hydrochloric acid (R05367, EC 3.8.1.5). Catalysed by haloalkane dehalogenase: PS060_02665.
cis-1,3-Dichloropropene => cis-3-Chloro-2-propene-1-ol. cis-1,3-Dichloropropene + H2O <=> cis-3-Chloro-2-propene-1-ol + Hydrochloric acid (R05368, EC 3.8.1.5). Catalysed by haloalkane dehalogenase: PS060_02665.
